One subsystem of Generated by homology with MetaCyc database (JunGeng/Microbiota-D3), a genome-scale metabolic model of Intestinibacter bartlettii DSM 16795: 6 reactions and 7 genes.

1. 4-hydroxy-tetrahydrodipicolinate synthase, EC 4.3.3.7
   L-aspartate 4-semialdehyde + pyruvate -> (2S,4S)-4-hydroxy-2,3,4,5-tetrahydrodipicolinate + H+ + H2O  (system)
   Genes: dapA or dapA
   Evidence: PMID 20503968

2. 4-hydroxy-tetrahydrodipicolinate reductase, EC 1.17.1.8
   (2S,4S)-4-hydroxy-2,3,4,5-tetrahydrodipicolinate + NADH-P-OR-NOP + H+ -> (S)-2,3,4,5-tetrahydrodipicolinate + NAD(P)+ + H2O  (system)
   Genes: WP_039905233.1
   Evidence: PMID 4378965

3. diaminopimelate epimerase, EC 5.1.1.7
   L,L-diaminopimelate <-> meso-diaminopimelate  (system)
   Genes: dapF

4. diaminopimelate decarboxylase, EC 4.1.1.20
   meso-diaminopimelate + H+ -> CO2 + L-lysine  (system)
   Genes: lysA

5. aspartate kinase;aspartokinase, EC 2.7.2.4
   ATP + L-aspartate -> ADP + L-aspartyl-4-phosphate  (system)
   Genes: NQ514_RS07735 or dapG

6. aspartate semialdehyde dehydrogenase;aspartate-beta-semialdehyde dehydrogenase;aspartate-semialdehyde dehydrogenase, EC 1.2.1.11
   L-aspartate 4-semialdehyde + NADP+ + phosphate <-> L-aspartyl-4-phosphate + NADPH + H+  (system)
   Genes: NQ514_RS03600

Subsystem: L-lysine biosynthesis I